One subsystem of AGORA2 Enterococcus faecalis SF350, a genome-scale metabolic model of Enterococcus faecalis SF350, version 2.01: 18 reactions and 2 genes.

1. Hydrolysis of L-alanyl-L-aspartate, EC 3.4.11.23
   L-alanyl-L-aspartate + H2O <-> L-alanine + L-aspartate  (cytosol)
   Genes: WUG_RS09305 or WUG_RS19980

2. Hydrolysis of L-alanyl-L-glutamine, EC 3.4.11.23
   L-alanyl-L-glutamine + H2O <-> L-alanine + L-glutamine  (cytosol)
   Genes: WUG_RS09305 or WUG_RS19980

3. Hydrolysis of L-alanyl-L-glutamate, EC 3.4.11.23
   L-alanyl-L-glutamate + H2O <-> L-alanine + L-glutamate  (cytosol)
   Genes: WUG_RS09305 or WUG_RS19980

4. Hydrolysis of L-alanylglycine, EC 3.4.11.23
   L-alanylglycine + H2O <-> L-alanine + Glycine  (cytosol)
   Genes: WUG_RS09305 or WUG_RS19980

5. Hydrolysis of L-alanyl-L-histidine, EC 3.4.11.23
   L-alanyl-L-histidine + H2O <-> L-alanine + L-histidine  (cytosol)
   Genes: WUG_RS09305 or WUG_RS19980

6. Hydrolysis of L-alanyl-L-leucine, EC 3.4.11.23
   L-alanyl-L-leucine + H2O <-> L-alanine + L-leucine  (cytosol)
   Genes: WUG_RS09305 or WUG_RS19980

7. Hydrolysis of L-alanyl-L-threonine, EC 3.4.11.23
   L-alanyl-L-threonine + H2O <-> L-alanine + L-threonine  (cytosol)
   Genes: WUG_RS09305 or WUG_RS19980

8. Hydrolysis of L-methionyl-L-alanine, EC 3.4.11.23
   H2O + L-methionyl-L-alanine <-> L-alanine + L-methionine  (cytosol)
   Genes: WUG_RS09305 or WUG_RS19980

9. Hydrolysis of Glycyl-L-methionine, EC 3.4.11.23
   Glycyl-L-methionine + H2O <-> Glycine + L-methionine  (cytosol)
   Genes: WUG_RS09305 or WUG_RS19980

10. Hydrolysis of Glycyl-L-asparagine, EC 3.4.11.23
   Glycyl-L-asparagine + H2O <-> L-asparagine + Glycine  (cytosol)
   Genes: WUG_RS09305 or WUG_RS19980

11. Hydrolysis of Glycyl-L-aspartate, EC 3.4.11.23
   Glycyl-L-aspartate + H2O <-> L-aspartate + Glycine  (cytosol)
   Genes: WUG_RS09305 or WUG_RS19980

12. Hydrolysis of Glycyl-L-glutamine, EC 3.4.11.23
   Glycyl-L-glutamine + H2O <-> L-glutamine + Glycine  (cytosol)
   Genes: WUG_RS09305 or WUG_RS19980

13. Hydrolysis of Glycyl-L-glutamate, EC 3.4.11.23
   Glycyl-L-glutamate + H2O <-> L-glutamate + Glycine  (cytosol)
   Genes: WUG_RS09305 or WUG_RS19980

14. Hydrolysis of Glycylleucine, EC 3.4.11.2
   Glycylleucine + H2O <-> Glycine + L-leucine  (cytosol)
   Genes: WUG_RS09305 or WUG_RS19980

15. Hydrolysis of Glycylphenylalanine, EC 3.4.11.2
   Glycylphenylalanine + H2O <-> Glycine + L-phenylalanine  (cytosol)
   Genes: WUG_RS09305 or WUG_RS19980

16. Hydrolysis of Prolylglycine, EC 3.4.13.18
   Glycylproline + H2O <-> Glycine + L-proline  (cytosol)
   Genes: WUG_RS09305 or WUG_RS19980

17. Hydrolysis of Glycyl-L-tyrosine, EC 3.4.11.23
   Glycyl-L-tyrosine + H2O <-> Glycine + L-tyrosine  (cytosol)
   Genes: WUG_RS09305 or WUG_RS19980

18. Gly-Cys aminopeptidase
   Gly-Cys + H2O -> L-cysteine + Glycine  (cytosol)
   Genes: WUG_RS09305 or WUG_RS19980

Subsystem: Peptide metabolism